Aspergillus_nidulans_FGSC_A4_GCF_000149205.2-O--119.93548155246953 (zoey-rw/soil_microbe_GEMs): Pentose phosphate pathway
Organism: Aspergillus nidulans FGSC A4
7 reactions and 8 genes.
The model file names no subsystems; reactions are grouped by the subsystem or pathway that their identifiers have in BiGG, VMH, KEGG or MetaCyc, so a group may be only a fragment of its pathway.

1. ATP:D-ribose 5-phosphotransferase (2.7.1.15)
   ATP(4-) + D-ribose => ADP(3-) + H+ + aldehydo-D-ribose 5-phosphate(2-)  (cytosol)
   Genes: XP_681264.1

2. sedoheptulose-7-phosphate:D-glyceraldehyde-3-phosphate glycolaldehyde transferase (2.2.1.1)
   aldehydo-D-ribose 5-phosphate(2-) + D-xylulose 5-phosphate <=> D-glyceraldehyde 3-phosphate(2-) + sedoheptulose 7-phosphate(2-)  (cytosol)
   Genes: XP_658292.1

3. sedoheptulose-7-phosphate:D-glyceraldehyde-3-phosphate glyceronetransferase (2.2.1.2)
   D-glyceraldehyde 3-phosphate(2-) + sedoheptulose 7-phosphate(2-) <=> D-erythrose 4-phosphate(2-) + beta-D-fructofuranose 6-phosphate(2-)  (cytosol)
   Genes: XP_663717.1

4. 2-deoxy-D-ribose-5-phosphate acetaldehyde-lyase (D-glyceraldehyde-3-phosphate-forming) (4.1.2.4)
   acetaldehyde + D-glyceraldehyde 3-phosphate(2-) <=> 2-deoxy-D-ribose 5-phosphate  (cytosol)
   Genes: XP_662376.1 or XP_663260.1

5. D-ribose-5-phosphate aldose-ketose-isomerase (5.3.1.6)
   D-ribulose 5-phosphate <=> aldehydo-D-ribose 5-phosphate(2-)  (cytosol)
   Genes: XP_660044.1

6. D-Ribose 1.5-phosphomutase (5.4.2.2|5.4.2.7)
   alpha-D-ribose 1-phosphate(2-) <=> aldehydo-D-ribose 5-phosphate(2-)  (cytosol)
   Genes: XP_662195.1

7. D-Ribulose-5-phosphate 3-epimerase (5.1.3.1)
   D-ribulose 5-phosphate <=> D-xylulose 5-phosphate  (cytosol)
   Genes: XP_680857.1

Genes: XP_658292.1, XP_663717.1, XP_681264.1, XP_662376.1, XP_663260.1, XP_680857.1, XP_660044.1, XP_662195.1